One subsystem of Generated from BioCyc Pathway/Genome Database (eriwitt/HelpColForPTools), a genome-scale metabolic model of an organism or community that the file does not name: 3 reactions and 5 genes.

reaction | equation | compartment | EC | gene rule | PMID
Xanthosine 5'-phosphate phosphohydrolase | XMP + H2O => xanthosine + phosphate | CCO-CYTOSOL | 3.1.3.5 | (Swol_1150) or (Swol_1594) | -
Xanthosine:orthophosphate ribosyltransferase | xanthosine + phosphate => xanthine + alpha-D-ribose-1-phosphate | CCO-CYTOSOL | 2.4.2.1 | Swol_0778 | -
xanthine:NAD+ oxidoreductase | xanthine + NAD+ + H2O => urate + NADH + H+ | CCO-CYTOSOL | 1.17.1.4 | (Swol_1135) or (Swol_1817) | -

Subsystem: inosine 5'-phosphate degradation